# Metabolic pathways - Staphylococcus muscae (part 4 of 6)
KEGG pathway smus01100
Organism: Staphylococcus muscae (Prokaryotes > Bacteria > Bacilli > Staphylococcus)
The steps and any description are KEGG's general ones. This genome's genes are matched to them by orthology.
Only part of this genome's gene assignments is listed here.

Adenine ribonucleotide degradation, AMP => Urate (module M00958, partly present):
2) IMP <=> Inosine. IMP + H2O <=> Inosine + Orthophosphate (R01126, EC 3.1.3.5). Catalysed by 5'-nucleotidase: C7J88_09895.
3) From the substrate of step 1: AMP <=> Adenosine. AMP + H2O <=> Adenosine + Orthophosphate (R00183, EC 3.1.3.5). Catalysed by 5'-nucleotidase: C7J88_09895.
4) Adenosine <=> Inosine. Adenosine + H2O <=> Inosine + Ammonia (R01560, EC 3.5.4.4). Catalysed by purine-nucleoside/S-methyl-5'-thioadenosine phosphorylase / adenosine deaminase: pgeF (C7J88_00680).
5) Inosine <=> Hypoxanthine. Inosine + Orthophosphate <=> Hypoxanthine + alpha-D-Ribose 1-phosphate (R01863, EC 2.4.2.1). Catalysed by purine-nucleoside phosphorylase: deoD (C7J88_04960), deoD (C7J88_07540); purine-nucleoside/S-methyl-5'-thioadenosine phosphorylase / adenosine deaminase: pgeF.
6) Hypoxanthine <=> Xanthine. Reaction R01768 or R01769.
7) Xanthine <=> Urate. Reaction R02103 or R02107.

Phenylalanine biosynthesis, chorismate => phenylpyruvate => phenylalanine (module M00024, partly present):
1) Chorismate <=> Prephenate (R01715, EC 5.4.99.5). Catalysed by chorismate mutase: C7J88_01735; 3-deoxy-7-phosphoheptulonate synthase / chorismate mutase: C7J88_03350.
2) Prephenate <=> Phenylpyruvate. Prephenate <=> Phenylpyruvate + H2O + CO2 (R01373, EC 4.2.1.51). Catalysed by prephenate dehydratase: C7J88_04290.
3) Phenylpyruvate <=> L-Phenylalanine. L-Phenylalanine + 2-Oxoglutarate <=> Phenylpyruvate + L-Glutamate (R00694, EC 2.6.1.9). Catalysed by histidinol-phosphate aminotransferase: C7J88_06690, hisC.

Tyrosine biosynthesis, chorismate => HPP => tyrosine (module M00025, partly present):
1) Chorismate <=> Prephenate. Reaction R01715 (C7J88_01735, C7J88_03350), as in step 1 of module M00024.
2) Prephenate <=> 3-(4-Hydroxyphenyl)pyruvate. Prephenate + NAD+ <=> 3-(4-Hydroxyphenyl)pyruvate + CO2 + NADH + H+ (R01728, EC 1.3.1.12). Catalysed by prephenate dehydrogenase: C7J88_02975.
3) 3-(4-Hydroxyphenyl)pyruvate <=> L-Tyrosine. L-Tyrosine + 2-Oxoglutarate <=> 3-(4-Hydroxyphenyl)pyruvate + L-Glutamate (R00734, EC 2.6.1.9). Catalysed by histidinol-phosphate aminotransferase: C7J88_06690, hisC.

C10-C20 isoprenoid biosynthesis, bacteria (module M00364, partly present):
1) Dimethylallyl diphosphate + Isopentenyl diphosphate <=> Geranyl diphosphate. Dimethylallyl diphosphate + Isopentenyl diphosphate <=> Diphosphate + Geranyl diphosphate (R01658, EC 2.5.1.1). Catalysed by geranylgeranyl diphosphate synthase, type II: C7J88_02400.
2) Geranyl diphosphate + Isopentenyl diphosphate <=> trans,trans-Farnesyl diphosphate. Geranyl diphosphate + Isopentenyl diphosphate <=> Diphosphate + trans,trans-Farnesyl diphosphate (R02003, EC 2.5.1.10). Catalysed by geranylgeranyl diphosphate synthase, type II: C7J88_02400.
3) trans,trans-Farnesyl diphosphate + Isopentenyl diphosphate <=> Geranylgeranyl diphosphate. trans,trans-Farnesyl diphosphate + Isopentenyl diphosphate <=> Diphosphate + Geranylgeranyl diphosphate (R02061, EC 2.5.1.29). Catalysed by geranylgeranyl diphosphate synthase, type II: C7J88_02400.

Isoleucine biosynthesis, pyruvate => 2-oxobutanoate (module M00535, partly present):
1) Pyruvate <=> (R)-2-Methylmalate. Reaction R07399.
2) (R)-2-Methylmalate <=> 2-Methylmaleate. (R)-2-Methylmalate <=> 2-Methylmaleate + H2O (R03896, EC 4.2.1.35). Catalysed by 3-isopropylmalate/(R)-2-methylmalate dehydratase large subunit: leuC; 3-isopropylmalate/(R)-2-methylmalate dehydratase small subunit: leuD.
3) 2-Methylmaleate <=> D-erythro-3-Methylmalate. 2-Methylmaleate + H2O <=> D-erythro-3-Methylmalate (R03898, EC 4.2.1.35). Catalysed by 3-isopropylmalate/(R)-2-methylmalate dehydratase large subunit: leuC; 3-isopropylmalate/(R)-2-methylmalate dehydratase small subunit: leuD.
4) D-erythro-3-Methylmalate <=> 2-Oxobutanoate. 2-Oxobutanoate + CO2 + NADH + H+ <=> D-erythro-3-Methylmalate + NAD+ (R00994, EC 1.1.1.85). Catalysed by 3-isopropylmalate dehydrogenase: leuB.

Assimilatory nitrate reduction, nitrate => ammonia (module M00531, partly present):
1) Nitrate <=> Nitrite. Nitrite + Acceptor + H2O <=> Nitrate + Reduced acceptor (R00798, EC 1.7.99.-). Catalysed by nitrate reductase / nitrite oxidoreductase, alpha subunit: C7J88_06160; nitrate reductase / nitrite oxidoreductase, beta subunit: narH (C7J88_06155); nitrate reductase gamma subunit: narI (C7J88_06145).
2) Nitrite <=> Ammonia. Ammonia + 3 NAD+ + 2 H2O <=> Nitrite + 3 NADH + 3 H+ (R00787, EC 1.7.1.4). Catalysed by nitrite reductase [NAD(P)H] small subunit: nirD (C7J88_06175); nitrite reductase [NAD(P)H] large subunit: C7J88_06180. Alternatively: Ammonia + 3 NADP+ + 2 H2O <=> Nitrite + 3 NADPH + 3 H+ (R00789, EC 1.7.1.4). Catalysed by nitrite reductase [NAD(P)H] small subunit: nirD; nitrite reductase [NAD(P)H] large subunit: C7J88_06180.

Acylglycerol degradation (module M00098, partly present):
1) Triacylglycerol <=> 1,2-Diacyl-sn-glycerol. Triacylglycerol + H2O <=> 1,2-Diacyl-sn-glycerol + Fatty acid (R02250, EC 3.1.1.3). Catalysed by triacylglycerol lipase: C7J88_06555.
2) 1,2-Diacyl-sn-glycerol <=> 1-Acylglycerol. 1,2-Diacyl-sn-glycerol + H2O <=> 1-Acylglycerol + Fatty acid (R02687, EC 3.1.1.3). Catalysed by triacylglycerol lipase: C7J88_06555.
3) 1-Acylglycerol <=> Glycerol. Reaction R01351.

Galactose degradation, Leloir pathway, galactose => alpha-D-glucose-1P (module M00632, partly present):
1) D-Galactose <=> alpha-D-Galactose (R10619, EC 5.1.3.3). Catalysed by aldose 1-epimerase: C7J88_05855.
2) alpha-D-Galactose <=> alpha-D-Galactose 1-phosphate. Reaction R01092.
3) alpha-D-Galactose 1-phosphate + UDP-glucose <=> UDP-alpha-D-galactose + D-Glucose 1-phosphate. Reaction R00955.
4) UDP-alpha-D-galactose <=> UDP-glucose. UDP-glucose <=> UDP-alpha-D-galactose (R00291, EC 5.1.3.2). Catalysed by UDP-glucose 4-epimerase: C7J88_06585.

Guanine ribonucleotide degradation, GMP => Urate (module M00959, partly present):
1) GMP <=> Guanosine. GMP + H2O <=> Guanosine + Orthophosphate (R01227, EC 3.1.3.5). Catalysed by 5'-nucleotidase: C7J88_09895.
2) Guanosine <=> Guanine. Guanosine + Orthophosphate <=> Guanine + alpha-D-Ribose 1-phosphate (R02147, EC 2.4.2.1). Catalysed by purine-nucleoside phosphorylase: deoD; purine-nucleoside/S-methyl-5'-thioadenosine phosphorylase / adenosine deaminase: pgeF.
3) Guanine <=> Xanthine. Reaction R01676.
4) Xanthine <=> Urate. Reaction R02103 or R02107.

Further reactions:
- 3-Oxohexanoyl-CoA <=> Butanoyl-CoA + Acetyl-CoA. Acetyl-CoA + Butanoyl-CoA <=> CoA + 3-Oxohexanoyl-CoA (R01177, EC 2.3.1.9). Catalysed by acetyl-CoA C-acetyltransferase: C7J88_08360.
- Acetoacetyl-CoA <=> Acetyl-CoA. 2 Acetyl-CoA <=> CoA + Acetoacetyl-CoA (R00238, EC 2.3.1.9). Catalysed by acetyl-CoA C-acetyltransferase: C7J88_08360.
- Catechol <=> 2-Hydroxymuconate semialdehyde. Catechol + Oxygen <=> 2-Hydroxymuconate semialdehyde (R00816, EC 1.13.11.2). Catalysed by catechol 2,3-dioxygenase: C7J88_09310.
- 2-Hydroxymuconate <=> gamma-Oxalocrotonate (R03966, EC 5.3.2.6). Catalysed by 4-oxalocrotonate tautomerase: C7J88_02990.
- 2-Hydroxy-2,4-pentadienoate <=> 4-Hydroxy-2-oxopentanoate. 2-Hydroxy-2,4-pentadienoate + H2O <=> 4-Hydroxy-2-oxopentanoate (R02601, EC 4.2.1.80). Catalysed by 2-keto-4-pentenoate hydratase: C7J88_07000.
- 4-Methylcatechol <=> 2-Hydroxy-5-methyl-cis,cis-muconic semialdehyde. 4-Methylcatechol + Oxygen <=> 2-Hydroxy-5-methyl-cis,cis-muconic semialdehyde (R05295, EC 1.13.11.2). Catalysed by catechol 2,3-dioxygenase: C7J88_09310.
- 2-Hydroxy-5-methyl-cis,cis-muconate <=> 2-Oxo-5-methyl-cis-muconate (R05389, EC 5.3.2.6). Catalysed by 4-oxalocrotonate tautomerase: C7J88_02990.
- D-Erythrose 4-phosphate + Glycerone phosphate <=> Sedoheptulose 1,7-bisphosphate. Sedoheptulose 1,7-bisphosphate <=> Glycerone phosphate + D-Erythrose 4-phosphate (R01829, EC 4.1.2.13). Catalysed by fructose-bisphosphate aldolase, class II: fba.
- 5'-Methylthioadenosine <=> 5-Methylthio-D-ribose. 5'-Methylthioadenosine + H2O <=> Adenine + 5-Methylthio-D-ribose (R01401, EC 3.2.2.9). Catalysed by adenosylhomocysteine nucleosidase: C7J88_02005.
- 5'-Methylthioadenosine <=> S-Methyl-5-thio-D-ribose 1-phosphate. 5'-Methylthioadenosine + Orthophosphate <=> Adenine + S-Methyl-5-thio-D-ribose 1-phosphate (R01402, EC 2.4.2.28). Catalysed by purine-nucleoside/S-methyl-5'-thioadenosine phosphorylase / adenosine deaminase: pgeF.
- Hydroxypyruvate <=> D-Glycerate. D-Glycerate + NAD+ <=> Hydroxypyruvate + NADH + H+ (R01388, EC 1.1.1.26). Catalysed by glyoxylate reductase: C7J88_09925.
- D-Glycerate <=> 2-Phospho-D-glycerate. D-Glycerate + ATP <=> 2-Phospho-D-glycerate + ADP (R08572, EC 2.7.1.165). Catalysed by glycerate 2-kinase: C7J88_05255, C7J88_06295, C7J88_09130.
- 2-Phosphoglycolate <=> Glycolate. 2-Phosphoglycolate + H2O <=> Glycolate + Orthophosphate (R01334, EC 3.1.3.18). Catalysed by phosphoglycolate phosphatase: C7J88_08225.
- Uridine <=> alpha-D-Ribose 1-phosphate. Uridine + Orthophosphate <=> Uracil + alpha-D-Ribose 1-phosphate (R01876, EC 2.4.2.2). Catalysed by pyrimidine-nucleoside phosphorylase: deoA (C7J88_04955).
- 2-Methoxy-6-all-trans-polyprenyl-1,4-benzoquinol <=> 5-Methoxy-2-methyl-3-(all-trans-polyprenyl)benzene-1,4-diol. S-Adenosyl-L-methionine + 2-Methoxy-6-all-trans-polyprenyl-1,4-benzoquinol <=> S-Adenosyl-L-homocysteine + 5-Methoxy-2-methyl-3-(all-trans-polyprenyl)benzene-1,4-diol (R09737, EC 2.1.1.201). Catalysed by demethylmenaquinone methyltransferase / 2-methoxy-6-polyprenyl-1,4-benzoquinol methylase: C7J88_02605.
- beta-D-Glucuronoside <=> D-Glucuronate. H2O + beta-D-Glucuronoside <=> D-Glucuronate + Alcohol (R01478, EC 3.2.1.31). Catalysed by beta-glucuronidase: C7J88_08300.
- D-Xylulose <=> D-Xylulose 5-phosphate. ATP + D-Xylulose <=> ADP + D-Xylulose 5-phosphate (R01639, EC 2.7.1.17). Catalysed by xylulokinase: xylB (C7J88_07495).
- N-Succinyl-LL-2,6-diaminoheptanedioate <=> LL-2,6-Diaminoheptanedioate. N-Succinyl-LL-2,6-diaminoheptanedioate + H2O <=> Succinate + LL-2,6-Diaminoheptanedioate (R02734, EC 3.5.1.18). Catalysed by succinyl-diaminopimelate desuccinylase: C7J88_03420.
- (GlcA)2 (GlcNAc)1 (S)1 <=> (GlcA)1 (GlcNAc)1 (S)1. G13040 + H2O <=> G09660 + D-Glucuronate (R07818, EC 3.2.1.31). Catalysed by beta-glucuronidase: C7J88_08300.
- L-Formylkynurenine <=> L-Kynurenine. L-Formylkynurenine + H2O <=> Formate + L-Kynurenine (R01959, EC 3.5.1.9). Catalysed by arylformamidase: C7J88_06425.
- Nicotinate D-ribonucleotide <=> Deamino-NAD+. ATP + Nicotinate D-ribonucleotide <=> Diphosphate + Deamino-NAD+ (R03005, EC 2.7.7.18). Catalysed by nicotinate-nucleotide adenylyltransferase: nadD (C7J88_02030).
- Deamino-NAD+ <=> NAD+. ATP + Deamino-NAD+ + Ammonia <=> AMP + Diphosphate + NAD+ (R00189, EC 6.3.1.5). Catalysed by NAD+ synthase: C7J88_04275.
- L-Leucine <=> 4-Methyl-2-oxopentanoate. L-Leucine + 2-Oxoglutarate <=> 4-Methyl-2-oxopentanoate + L-Glutamate (R01090, EC 2.6.1.42). Catalysed by branched-chain amino acid aminotransferase: C7J88_08215.
- 4-Methyl-2-oxopentanoate + Thiamin diphosphate <=> 3-Methyl-1-hydroxybutyl-ThPP + CO2 (R07601, EC 1.2.4.4). Catalysed by 2-oxoisovalerate dehydrogenase E1 component subunit alpha: C7J88_02425; 2-oxoisovalerate dehydrogenase E1 component subunit beta: C7J88_02430.
- 3-Methyl-1-hydroxybutyl-ThPP + Enzyme N6-(lipoyl)lysine <=> [Dihydrolipoyllysine-residue (2-methylpropanoyl)transferase] S-(3-methylbutanoyl)dihydrolipoyllysine + Thiamin diphosphate (R07602, EC 1.2.4.4). Catalysed by 2-oxoisovalerate dehydrogenase E1 component subunit alpha: C7J88_02425; 2-oxoisovalerate dehydrogenase E1 component subunit beta: C7J88_02430.
- [Dihydrolipoyllysine-residue (2-methylpropanoyl)transferase] S-(3-methylbutanoyl)dihydrolipoyllysine <=> 3-Methylbutanoyl-CoA + Enzyme N6-(dihydrolipoyl)lysine. 3-Methylbutanoyl-CoA + Enzyme N6-(dihydrolipoyl)lysine <=> CoA + [Dihydrolipoyllysine-residue (2-methylpropanoyl)transferase] S-(3-methylbutanoyl)dihydrolipoyllysine (R04097, EC 2.3.1.168). Catalysed by 2-oxoisovalerate dehydrogenase E2 component (dihydrolipoyl transacylase): C7J88_02435.
- Indoleglycerol phosphate <=> Indole. Indoleglycerol phosphate <=> Indole + D-Glyceraldehyde 3-phosphate (R02340, EC 4.2.1.20). Catalysed by tryptophan synthase alpha chain: C7J88_06340; tryptophan synthase beta chain: trpB.
- 5,10-Methylenetetrahydrofolate <=> 5-Methyltetrahydrofolate. 5-Methyltetrahydrofolate + NAD+ <=> 5,10-Methylenetetrahydrofolate + NADH + H+ (R07168, EC 1.5.1.54). Catalysed by methionine synthase / methylenetetrahydrofolate reductase (NADH): C7J88_07145.
- Thiamin monophosphate <=> Thiamine. Thiamin monophosphate + H2O <=> Thiamine + Orthophosphate (R02135, EC 3.1.3.1, 3.1.3.100). Catalysed by alkaline phosphatase: C7J88_06755; ribosome biogenesis GTPase / thiamine phosphate phosphatase: rsgA (C7J88_00930).
- Thiamine <=> Thiamin diphosphate. ATP + Thiamine <=> AMP + Thiamin diphosphate (R00619, EC 2.7.6.2). Catalysed by thiamine pyrophosphokinase: C7J88_00940.
- 2-trans,6-trans-Farnesal <=> Farnesoic acid. 2-trans,6-trans-Farnesal + NAD+ + H2O <=> Farnesoic acid + NADH + H+ (R08146, EC 1.2.1.3). Catalysed by aldehyde dehydrogenase (NAD+): C7J88_04870, C7J88_04875.
- Dethiobiotin <=> Biotin. Dethiobiotin + Sulfur donor + 2 S-Adenosyl-L-methionine + 2 e- + 2 H+ <=> Biotin + 2 L-Methionine + 2 5'-Deoxyadenosine (R01078, EC 2.8.1.6). Catalysed by biotin synthase: C7J88_07025.
- L-Threonine <=> 2-Oxobutanoate. L-Threonine <=> 2-Oxobutanoate + Ammonia (R00996, EC 4.3.1.19). Catalysed by threonine dehydratase: C7J88_04565.
- 7,8-Dihydroneopterin 3'-triphosphate <=> 6-Pyruvoyltetrahydropterin. 7,8-Dihydroneopterin 3'-triphosphate <=> 6-Pyruvoyltetrahydropterin + Triphosphate (R04286, EC 4.2.3.12). Catalysed by 6-pyruvoyltetrahydropterin/6-carboxytetrahydropterin synthase: C7J88_06335, queD.
- Ammonia <=> L-Glutamine. ATP + L-Glutamate + Ammonia <=> ADP + Orthophosphate + L-Glutamine (R00253, EC 6.3.1.2). Catalysed by glutamine synthetase: glnA (C7J88_01420).
- (2R)-3-Sulfolactate <=> 3-Sulfopyruvate. (2R)-3-Sulfolactate + NAD+ <=> 3-Sulfopyruvate + NADH + H+ (R07136, EC 1.1.1.37). Catalysed by malate dehydrogenase: mdh.
- L-Arginine <=> L-Ornithine + Urea. L-Arginine + H2O <=> L-Ornithine + Urea (R00551, EC 3.5.3.1). Catalysed by arginase: rocF (C7J88_05045).
- O-Phospho-L-homoserine <=> L-Threonine. O-Phospho-L-homoserine + H2O <=> L-Threonine + Orthophosphate (R01466, EC 4.2.3.1). Catalysed by threonine synthase: C7J88_03155.
- Ascorbate <=> L-Ascorbate 6-phosphate. Protein N(pi)-phospho-L-histidine + Ascorbate <=> Protein histidine + L-Ascorbate 6-phosphate (R07671, EC 2.7.1.194). Catalysed by ascorbate PTS system EIIA or EIIAB component: C7J88_07055; ascorbate PTS system EIIB component: C7J88_07050; ascorbate PTS system EIIC component: C7J88_07045.
- D-Galacturonate <=> D-Tagaturonate (R01983, EC 5.3.1.12). Catalysed by glucuronate isomerase: C7J88_08285.
- L-Serine <=> Pyruvate. L-Serine <=> Pyruvate + Ammonia (R00220, EC 4.3.1.17, 4.3.1.19). Catalysed by L-serine dehydratase: sdaAB (C7J88_00960), sdaAA (C7J88_00965), sdaAB (C7J88_06230), sdaAA (C7J88_06235); threonine dehydratase: C7J88_04565.
- 3-Aminopropanal <=> beta-Alanine. 3-Aminopropanal + NAD+ + H2O <=> beta-Alanine + NADH + H+ (R00904, EC 1.2.1.3). Catalysed by aldehyde dehydrogenase (NAD+): C7J88_04870, C7J88_04875.
- Decaprenol phosphate + UDP-N-acetyl-D-glucosamine <=> GlcNAc-pyrophosphoryldecaprenol. UDP-N-acetyl-D-glucosamine + Decaprenol phosphate <=> UMP + GlcNAc-pyrophosphoryldecaprenol (R12075, EC 2.7.8.35). Catalysed by UDP-GlcNAc:undecaprenyl-phosphate/decaprenyl-phosphate GlcNAc-1-phosphate transferase: C7J88_09150.
- S-Adenosyl-L-methionine <=> S-Adenosyl-L-homocysteine. S-Adenosyl-L-methionine + DNA cytosine <=> S-Adenosyl-L-homocysteine + 5-Methylcytosine in DNA (R04858, EC 2.1.1.37). Catalysed by DNA (cytosine-5)-methyltransferase 1: C7J88_01900, C7J88_09580.
- 1D-myo-Inositol 3-phosphate <=> myo-Inositol. 1D-myo-Inositol 3-phosphate + H2O <=> myo-Inositol + Orthophosphate (R01187, EC 3.1.3.25). Catalysed by myo-inositol-1(or 4)-monophosphatase: C7J88_00390, C7J88_05730.
- N4-Acetylaminobutanal <=> 4-Acetamidobutanoate. N4-Acetylaminobutanal + NAD+ + H2O <=> 4-Acetamidobutanoate + NADH + H+ (R05050, EC 1.2.1.3). Catalysed by aldehyde dehydrogenase (NAD+): C7J88_04870, C7J88_04875.
- 1-Acyl-sn-glycerol 3-phosphate <=> Phosphatidate. Phosphatidate + CoA <=> 1-Acyl-sn-glycerol 3-phosphate + Acyl-CoA (R02241, EC 2.3.1.51). Catalysed by 1-acyl-sn-glycerol-3-phosphate acyltransferase: C7J88_03275.
- [Lipoyl-carrier protein E2]-N6-octanoyl-L-lysine <=> Enzyme N6-(dihydrolipoyl)lysine. [Lipoyl-carrier protein E2]-N6-octanoyl-L-lysine + [Fe-S] cluster scaffold protein carrying a [4Fe-4S]2+ cluster + 2 S-Adenosyl-L-methionine + 2 Reduced [2Fe-2S] ferredoxin + 8 H+ <=> Enzyme N6-(dihydrolipoyl)lysine + [Fe-S] cluster scaffold protein + 2 Hydrogen sulfide + 4 Fe2+ + 2 L-Methionine + 2 5'-Deoxyadenosine + 2 Oxidized [2Fe-2S] ferredoxin (R12423, EC 2.8.1.8). Catalysed by lipoyl synthase: lipA.
- 2,5-Dioxopentanoate <=> 2-Oxoglutarate. 2,5-Dioxopentanoate + NADP+ + H2O <=> 2-Oxoglutarate + NADPH + H+ (R00264, EC 1.2.1.3). Catalysed by aldehyde dehydrogenase (NAD+): C7J88_04870, C7J88_04875.
- 3-Phospho-D-glycerate <=> 3-Phosphonooxypyruvate. 3-Phospho-D-glycerate + NAD+ <=> 3-Phosphonooxypyruvate + NADH + H+ (R01513, EC 1.1.1.95). Catalysed by D-3-phosphoglycerate dehydrogenase / 2-oxoglutarate reductase: C7J88_03265.
- 4-Aminobutanoate <=> Succinate semialdehyde. 4-Aminobutanoate + 2-Oxoglutarate <=> Succinate semialdehyde + L-Glutamate (R01648, EC 2.6.1.19). Catalysed by 4-aminobutyrate aminotransferase: C7J88_09365.
- Phosphatidate <=> CDP-diacylglycerol. CTP + Phosphatidate <=> Diphosphate + CDP-diacylglycerol (R01799, EC 2.7.7.41). Catalysed by phosphatidate cytidylyltransferase: C7J88_01175.
- 3-Dehydro-D-glucose 6-phosphate <=> Kanosamine 6-phosphate. Kanosamine 6-phosphate + 2-Oxoglutarate <=> 3-Dehydro-D-glucose 6-phosphate + L-Glutamate (R10698, EC 2.6.1.104). Catalysed by 3-dehydro-glucose-6-phosphate---glutamate transaminase: C7J88_03315.
- L-Arogenate <=> L-Phenylalanine. L-Arogenate <=> L-Phenylalanine + H2O + CO2 (R00691, EC 4.2.1.51). Catalysed by prephenate dehydratase: C7J88_04290.
- L-Glutamate 5-semialdehyde <=> L-Glutamate. L-Glutamate 5-semialdehyde + NADP+ + H2O <=> L-Glutamate + NADPH + H+ (R13148, EC 1.2.1.88). Catalysed by 1-pyrroline-5-carboxylate dehydrogenase: pruA (C7J88_10055).
- Nitrate <=> Nitrite. Nitrate + Hydroquinone <=> Nitrite + Quinone + H2O (R09497, EC 1.7.5.1). Catalysed by nitrate reductase / nitrite oxidoreductase, alpha subunit: C7J88_06160; nitrate reductase / nitrite oxidoreductase, beta subunit: narH; nitrate reductase gamma subunit: narI.
- D-Glucose 1-phosphate <=> D-Glucose 6-phosphate (R08639, EC 5.4.2.2). Catalysed by phosphoglucomutase: C7J88_06575.
- UDP-N-acetyl-alpha-D-glucosamine <=> UDP-N-acetyl-D-mannosamine (R00420, EC 5.1.3.14). Catalysed by UDP-N-acetylglucosamine 2-epimerase (non-hydrolysing): C7J88_04815.
- Hexadecanoic acid <=> Palmitoyl-CoA. ATP + Hexadecanoic acid + CoA <=> AMP + Palmitoyl-CoA + Diphosphate (R01280, EC 6.2.1.3). Catalysed by long-chain-fatty-acid---CoA ligase: C7J88_08355.
- D-Ribose 5-phosphate <=> 5-Phospho-alpha-D-ribose 1-diphosphate. ATP + D-Ribose 5-phosphate <=> AMP + 5-Phospho-alpha-D-ribose 1-diphosphate (R01049, EC 2.7.6.1). Catalysed by ribose-phosphate pyrophosphokinase: C7J88_07845.
- D-Ribose 5-phosphate + D-Glyceraldehyde 3-phosphate + L-Glutamine <=> Pyridoxal phosphate. D-Ribose 5-phosphate + D-Glyceraldehyde 3-phosphate + L-Glutamine <=> Pyridoxal phosphate + L-Glutamate + 3 H2O + Orthophosphate (R10089, EC 4.3.3.6). Catalysed by pyridoxal 5'-phosphate synthase pdxS subunit: C7J88_08030; pyridoxal 5'-phosphate synthase pdxT subunit: pdxT (C7J88_08035).
- 2-Oxoadipate <=> Glutaryl-CoA. 2-Oxoadipate + CoA + NAD+ <=> Glutaryl-CoA + CO2 + NADH + H+ (R01933, EC 1.2.1.-). Catalysed by dihydrolipoyl dehydrogenase: lpdA; 2-oxoglutarate dehydrogenase E2 component (dihydrolipoamide succinyltransferase): sucB.
- Malonyl-[acyl-carrier protein] + Hexadecanoyl-[acp] <=> 3-Oxostearoyl-[acp]. Hexadecanoyl-[acp] + Malonyl-[acyl-carrier protein] <=> 3-Oxostearoyl-[acp] + Acyl-carrier protein + CO2 (R07762, EC 2.3.1.179). Catalysed by 3-oxoacyl-[acyl-carrier-protein] synthase II: fabF.
- 3-Oxostearoyl-[acp] <=> (3R)-3-Hydroxyoctadecanoyl-[acyl-carrier protein]. 3-Oxostearoyl-[acp] + NADPH + H+ <=> (3R)-3-Hydroxyoctadecanoyl-[acyl-carrier protein] + NADP+ (R07763, EC 1.1.1.100). Catalysed by 3-oxoacyl-[acyl-carrier protein] reductase: C7J88_00990, C7J88_01275.
- (3R)-3-Hydroxyoctadecanoyl-[acyl-carrier protein] <=> (2E)-Octadecenoyl-[acp]. (3R)-3-Hydroxyoctadecanoyl-[acyl-carrier protein] <=> (2E)-Octadecenoyl-[acp] + H2O (R07764, EC 2.3.1.-, 4.2.1.-). Catalysed by 3-hydroxyacyl-[acyl-carrier-protein] dehydratase: fabZ.
- (2E)-Octadecenoyl-[acp] <=> Octadecanoyl-[acyl-carrier protein]. (2E)-Octadecenoyl-[acp] + NADH + H+ <=> Octadecanoyl-[acyl-carrier protein] + NAD+ (R07765, EC 1.3.1.9). Catalysed by enoyl-[acyl-carrier protein] reductase I: fabI; enoyl-[acyl-carrier protein] reductase II: C7J88_05280.
- Octanoic acid <=> [Lipoyl-carrier protein E2]-N6-octanoyl-L-lysine. ATP + Octanoic acid + Lipoyl-carrier protein E2 <=> [Lipoyl-carrier protein E2]-N6-octanoyl-L-lysine + AMP + Diphosphate (R12429, EC 6.3.1.20). Catalysed by lipoate---protein ligase: C7J88_00060.
- Retinol <=> Retinal. Retinol + NAD+ <=> Retinal + NADH + H+ (R02124, EC 1.1.1.1). Catalysed by alcohol dehydrogenase, propanol-preferring: C7J88_04435.
- CoA <=> Acyl-carrier protein. CoA + Apo-[acyl-carrier protein] <=> Adenosine 3',5'-bisphosphate + Acyl-carrier protein (R01625, EC 2.7.8.7). Catalysed by holo-[acyl-carrier protein] synthase: C7J88_04645.
- 3-Oxopropanoate <=> beta-Alanine. beta-Alanine + 2-Oxoglutarate <=> 3-Oxopropanoate + L-Glutamate (R00908, EC 2.6.1.19). Catalysed by 4-aminobutyrate aminotransferase: C7J88_09365.
- Propanoyl-CoA <=> Propanoyl phosphate. Propanoyl-CoA + Orthophosphate <=> Propanoyl phosphate + CoA (R00921, EC 2.3.1.8). Catalysed by phosphate acetyltransferase: pta.
- Propanoyl-CoA <=> Enzyme N6-(S-propyldihydrolipoyl)lysine. Propanoyl-CoA + Enzyme N6-(dihydrolipoyl)lysine <=> CoA + Enzyme N6-(S-propyldihydrolipoyl)lysine (R10998, EC 2.3.1.168). Catalysed by 2-oxoisovalerate dehydrogenase E2 component (dihydrolipoyl transacylase): C7J88_02435.
- L-Glutamate <=> L-Glutamine. L-Glutamine + H2O <=> L-Glutamate + Ammonia (R00256, EC 3.5.1.2, 6.3.5.5). Catalysed by carbamoyl-phosphate synthase large subunit: C7J88_00780; carbamoyl-phosphate synthase small subunit: C7J88_00775; phosphoribosylformylglycinamidine synthase subunit PurQ / glutaminase: C7J88_00220.
- 2-Oxoglutaramate <=> 2-Oxoglutarate. 2-Oxoglutaramate + H2O <=> 2-Oxoglutarate + Ammonia (R00269, EC 3.5.1.3). Catalysed by omega-amidase: C7J88_04445.
- L-Glutamate <=> D-Glutamate (R00260, EC 5.1.1.3). Catalysed by glutamate racemase: C7J88_00570.
- L-Glutamate <=> (S)-1-Pyrroline-5-carboxylate. (S)-1-Pyrroline-5-carboxylate + NAD+ + 2 H2O <=> L-Glutamate + NADH + H+ (R00707, EC 1.2.1.88). Catalysed by 1-pyrroline-5-carboxylate dehydrogenase: pruA.
- 2-Oxoglutarate <=> L-Glutamate. L-Glutamate + NAD+ + H2O <=> 2-Oxoglutarate + Ammonia + NADH + H+ (R00243, EC 1.4.1.2). Catalysed by glutamate dehydrogenase: C7J88_10065.
- L-erythro-4-Hydroxyglutamate <=> L-1-Pyrroline-3-hydroxy-5-carboxylate. L-1-Pyrroline-3-hydroxy-5-carboxylate + NAD+ + 2 H2O <=> L-erythro-4-Hydroxyglutamate + NADH + H+ (R04444, EC 1.2.1.88). Catalysed by 1-pyrroline-5-carboxylate dehydrogenase: pruA.
- L-erythro-4-Hydroxyglutamate <=> L-1-Pyrroline-3-hydroxy-5-carboxylate. L-1-Pyrroline-3-hydroxy-5-carboxylate + NADP+ + 2 H2O <=> L-erythro-4-Hydroxyglutamate + NADPH + H+ (R04445, EC 1.2.1.88). Catalysed by 1-pyrroline-5-carboxylate dehydrogenase: pruA.
- L-erythro-4-Hydroxyglutamate <=> L-4-Hydroxyglutamate semialdehyde. L-erythro-4-Hydroxyglutamate + NADH + H+ <=> L-4-Hydroxyglutamate semialdehyde + NAD+ + H2O (R05051, EC 1.2.1.88). Catalysed by 1-pyrroline-5-carboxylate dehydrogenase: pruA.
- (4R)-4-Hydroxy-2-oxoglutarate <=> L-erythro-4-Hydroxyglutamate. D-Aspartate + (4R)-4-Hydroxy-2-oxoglutarate <=> Oxaloacetate + L-erythro-4-Hydroxyglutamate (R05053, EC 2.6.1.21). Catalysed by D-alanine transaminase: dat (C7J88_03415).
- Pyridoxine <=> Pyridoxine phosphate. ATP + Pyridoxine <=> ADP + Pyridoxine phosphate (R01909, EC 2.7.1.35). Catalysed by pyridoxine kinase: thiD (C7J88_08385).
- Glycine <=> L-2-Amino-3-oxobutanoic acid. Acetyl-CoA + Glycine <=> CoA + L-2-Amino-3-oxobutanoic acid (R00371, EC 2.3.1.29). Catalysed by glycine C-acetyltransferase: C7J88_08205.
- Acetaldehyde <=> Acetate. Acetaldehyde + NAD+ + H2O <=> Acetate + NADH + H+ (R00710, EC 1.2.1.3). Catalysed by aldehyde dehydrogenase (NAD+): C7J88_04870, C7J88_04875.
- (R)-Lactate <=> Methylglyoxal. (R)-Lactate <=> Methylglyoxal + H2O (R09796, EC 4.2.1.130). Catalysed by D-lactate dehydratase / protein deglycase: C7J88_05210.
- Pyruvate <=> Acetyl phosphate. Pyruvate + Orthophosphate + Oxygen <=> Acetyl phosphate + Hydrogen peroxide + CO2 (R00207, EC 1.2.3.3). Catalysed by pyruvate oxidase: C7J88_04050.
- Acetyl phosphate <=> Acetate. Acetyl phosphate + H2O <=> Acetate + Orthophosphate (R00317, EC 3.6.1.7). Catalysed by acylphosphatase: C7J88_02895.
- Pyruvate <=> Acetyl-CoA. Acetyl-CoA + Formate <=> CoA + Pyruvate (R00212, EC 2.3.1.54). Catalysed by formate C-acetyltransferase: C7J88_06250.
- Pyruvate <=> (S)-Lactate. (S)-Lactate + NAD+ <=> Pyruvate + NADH + H+ (R00703, EC 1.1.1.27). Catalysed by L-lactate dehydrogenase: C7J88_03485, C7J88_05940.
- Pyruvate <=> (R)-Lactate. (R)-Lactate + NAD+ <=> Pyruvate + NADH + H+ (R00704, EC 1.1.1.28). Catalysed by D-lactate dehydrogenase: C7J88_09760.
- Pyruvate <=> L-Cysteine. L-Cysteine + H2O <=> Hydrogen sulfide + Pyruvate + Ammonia (R00782, EC 4.4.1.1, 4.4.1.13). Catalysed by cysteine-S-conjugate beta-lyase: C7J88_07140; cystathionine gamma-lyase / homocysteine desulfhydrase: C7J88_06865.
- L-Cystine <=> Thiocysteine. L-Cystine + H2O <=> Pyruvate + Ammonia + Thiocysteine (R02408, EC 4.4.1.1, 4.4.1.13). Catalysed by cysteine-S-conjugate beta-lyase: C7J88_07140; cystathionine gamma-lyase / homocysteine desulfhydrase: C7J88_06865.
- Pyruvate <=> D-Alanine. D-Alanine + 2-Oxoglutarate <=> Pyruvate + D-Glutamate (R01148, EC 2.6.1.21). Catalysed by D-alanine transaminase: dat.
- D-Alanine <=> D-Alanyl-D-alanine. ATP + 2 D-Alanine <=> ADP + Orthophosphate + D-Alanyl-D-alanine (R01150, EC 6.3.2.4). Catalysed by D-alanine-D-alanine ligase: C7J88_04680.
- Pyruvate <=> D-Alanine. D-Amino acid + Pyruvate <=> 2-Oxo acid + D-Alanine (R01344, EC 2.6.1.21). Catalysed by D-alanine transaminase: dat.
- L-Cysteine + [Enzyme]-cysteine <=> [Enzyme]-S-sulfanylcysteine. [Enzyme]-cysteine + L-Cysteine <=> [Enzyme]-S-sulfanylcysteine + L-Alanine (R07460, EC 2.8.1.7). Catalysed by cysteine desulfurase: C7J88_01910, C7J88_03225.
- Phosphoenolpyruvate <=> Pyruvate. Nucleoside triphosphate + Pyruvate <=> NDP + Phosphoenolpyruvate (R02320, EC 2.7.1.40). Catalysed by pyruvate kinase: pyk.
- Glyoxylate <=> Glycolate. Glycolate + NAD+ <=> Glyoxylate + NADH + H+ (R00717, EC 1.1.1.26). Catalysed by glyoxylate reductase: C7J88_09925.
- 2-Oxoglutarate <=> Succinyl-CoA. 2-Oxoglutarate + CoA + NAD+ <=> Succinyl-CoA + CO2 + NADH + H+ (R08549, EC 1.2.1.105). Catalysed by 2-oxoglutarate dehydrogenase E1 component: C7J88_02850; dihydrolipoyl dehydrogenase: lpdA; 2-oxoglutarate dehydrogenase E2 component (dihydrolipoamide succinyltransferase): sucB.
- D-Glutamate <=> D-Glutamine. D-Glutamine + H2O <=> D-Glutamate + Ammonia (R01579, EC 3.5.1.2). Catalysed by phosphoribosylformylglycinamidine synthase subunit PurQ / glutaminase: C7J88_00220.
- 2-Hydroxy-6-oxoocta-2,4,7-trienoate <=> 3-Vinylcatechol. 3-Vinylcatechol + Oxygen <=> 2-Hydroxy-6-oxoocta-2,4,7-trienoate (R05404, EC 1.13.11.2). Catalysed by catechol 2,3-dioxygenase: C7J88_09310.
- (S)-Methylmalonate semialdehyde <=> Methylmalonate. (S)-Methylmalonate semialdehyde + NAD+ + H2O <=> Methylmalonate + NADH + H+ (R03869, EC 1.2.1.3). Catalysed by aldehyde dehydrogenase (NAD+): C7J88_04870, C7J88_04875.
- 2-Methylpropanoyl-CoA <=> [Dihydrolipoyllysine-residue (2-methylpropanoyl)transferase] S-(2-methylpropanoyl)dihydrolipoyllysine. 2-Methylpropanoyl-CoA + Enzyme N6-(dihydrolipoyl)lysine <=> CoA + [Dihydrolipoyllysine-residue (2-methylpropanoyl)transferase] S-(2-methylpropanoyl)dihydrolipoyllysine (R02662, EC 2.3.1.168). Catalysed by 2-oxoisovalerate dehydrogenase E2 component (dihydrolipoyl transacylase): C7J88_02435.
- D-Phenylalanine <=> Phenylpyruvate. D-Phenylalanine + 2-Oxoglutarate <=> Phenylpyruvate + D-Glutamate (R01582, EC 2.6.1.21). Catalysed by D-alanine transaminase: dat.
